A KEGG organism pathway
Organism: Bdellovibrio bacteriovorus 109J (Prokaryotes > Bacteria > Bdellovibrionota > Bdellovibrio)
Genes are placed on KEGG's reference pathway by orthology. The organism may not use every step.

## Reactions
- Hydrogen sulfide => L-Cysteine. O-Acetyl-L-serine + Hydrogen sulfide <=> L-Cysteine + Acetate (R00897, EC 2.5.1.47). Catalysed by cysteine synthase: EP01_04660, EP01_04825.

## Other genes on the map
- EP01_17280: hypothetical protein [K16937; EC 1.8.5.2]

The pathway described above: Sulfur cycle - Bdellovibrio bacteriovorus 109J
KEGG pathway bbac01320
Class: Pathway map

## Modules complete in this genome
- Cysteine biosynthesis, serine => cysteine (M00021)
